AGORA2 Streptococcus pneumoniae GA19077: Vitamin B6 metabolism
Organism: Streptococcus pneumoniae GA19077
4 reactions and 3 genes.

1. 4-Hydroxy-L-threonine synthase, EC 4.2.3.1
   H2O + O-Phospho-4-hydroxy-L-threonine → 4-Hydroxy-L-threonine + phosphate  (cytosol)
   Genes: SPAR56_RS14205
   MetaNetX MNXR239

2. Pyridoxine biosynthesis glutamine amidotransferase, EC 2.4.2.-
   Glyceraldehyde 3-phosphate + L-glutamine + D-ribulose 5-phosphate(2-) → L-glutamate + 3 H2O + H+ + phosphate + Pyridoxal 5-phosphate  (cytosol)
   Genes: SPAR56_RS10740
   MetaNetX MNXR79873

3. Pyridoxine:Oxygen Oxidoreductase (Deaminating) irreversible
   O2 + Pyridoxine → Hydrogen peroxide + Pyridoxal  (cytosol)

4. Pyridoxal Kinase, EC 2.7.1.35
   ATP + Pyridoxal → ADP + H+ + Pyridoxal 5-phosphate  (cytosol)
   Genes: 760797.3.1658_12.peg
   Rhea 10227; KEGG R00174; MetaNetX MNXR103361

Genes: SPAR56_RS14205, SPAR56_RS10740, 760797.3.1658_12.peg